1574262.0 (lanl/friendlyNets): Arginine and proline metabolism
Organism: Sutterella sp. KLE1602
20 reactions and 14 genes.
The model file names no subsystems; reactions are grouped by the subsystem or pathway that their identifiers have in BiGG, VMH, KEGG or MetaCyc, so a group may be only a fragment of its pathway.

- Creatinine + H2O + H+ <-> N-Methylhydantoin + NH3 in the cytosol. Creatinine iminohydrolase (EC 3.5.4.1, 3.5.4.21), encoded by WP_005434786.1.
- 2-Oxoglutarate + N-Acetylornithine <-> 2-Acetamido-5-oxopentanoate + L-Glutamate in the cytosol. N2-Acetyl-L-ornithine:2-oxoglutarate aminotransferase (EC 2.6.1.11), encoded by WP_062332298.1.
- L-Glutamate + ATP -> L-Glutamyl 5-phosphate + ADP in the cytosol. ATP:L-glutamate 5-phosphotransferase (EC 2.7.2.11), encoded by WP_005436035.1.
- NADPH + H+ + L-Glutamyl 5-phosphate -> L-Glutamate5-semialdehyde + NADP + Phosphate in the cytosol. L-glutamate-5-semialdehyde:NADP+ 5-oxidoreductase (phosphorylating) (EC 1.2.1.41), encoded by WP_005435732.1.
- L-Glutamate5-semialdehyde -> H2O + H+ + 1-Pyrroline-5-carboxylate in the cytosol. L-glutamate 5-semialdehyde dehydratase (spontaneous), no gene assigned.
- NADP + L-Proline <-> 1-Pyrroline-5-carboxylate + NADPH + 2 H+ in the cytosol. L-Proline:NADP+ 5-oxidoreductase (EC 1.5.1.2), encoded by WP_005434475.1.
- NAD + L-Proline <-> NADH + 2 H+ + 1-Pyrroline-5-carboxylate in the cytosol. L-Proline:NAD+ 5-oxidoreductase (EC 1.5.1.2), encoded by WP_005434475.1.
- Acetyl-CoA + L-Glutamate -> N-Acetyl-L-glutamate + CoA + H+ in the cytosol. Acetyl-CoA:L-glutamate N-acetyltransferase (EC 2.3.1.1), encoded by WP_062332304.1 or WP_062331162.1.
- N-Acetylornithine + L-Glutamate <-> Ornithine + N-Acetyl-L-glutamate in the cytosol. N2-Acetyl-L-ornithine:L-glutamate N-acetyltransferase (EC 2.3.1.35), encoded by WP_062332304.1.
- Ornithine + H+ -> Putrescine + CO2 in the cytosol. L-ornithine carboxy-lyase (putrescine-forming) (EC 4.1.1.17), encoded by WP_062332330.1.
- NADPH + H+ + Putrescine + L-Aspartate4-semialdehyde -> H2O + NADP + (2S)-2-amino-5-[(3-aminopropyl)amino]pentanoate in the cytosol. carboxyspermidine:NADP+ oxidoreductase (EC 1.5.1.-, 1.5.1.43), no gene assigned.
- (2S)-2-amino-5-[(3-aminopropyl)amino]pentanoate + H+ -> CO2 + Spermidine in the cytosol. carboxyspermidine carboxy-lyase (spermidine-forming) (EC 4.1.1.-, 4.1.1.96), no gene assigned.
- H2O + N-Acetylornithine <-> Acetate + Ornithine in the cytosol. N2-Acetyl-L-ornithine amidohydrolase (EC 3.5.1.14, 3.5.1.16), encoded by WP_062330946.1.
- N-Acetyl-L-citrulline + H2O <-> Acetate + Citrulline in the cytosol. N-acetyl-L-citrulline amidohydrolase (EC 3.5.1.16), encoded by WP_062330946.1.
- Ornithine + Carbamoylphosphate -> Phosphate + H+ + Citrulline in the cytosol. Carbamoyl-phosphate:L-ornithine carbamoyltransferase (EC 2.1.3.3), encoded by WP_005437237.1.
- ATP + N-Acetyl-L-glutamate <-> n-acetylglutamyl-phosphate + ADP in the cytosol. ATP:N-acetyl-L-glutamate 5-phosphotransferase (EC 2.7.2.8), encoded by WP_062332301.1.
- NADPH + H+ + n-acetylglutamyl-phosphate -> NADP + Phosphate + 2-Acetamido-5-oxopentanoate in the cytosol. N-acetyl-L-glutamate-5-semialdehyde:NADP+ 5-oxidoreductase (phosphrylating) (EC 1.2.1.38), encoded by WP_062332306.1.
- Agmatine + H2O -> Urea + Putrescine in the cytosol. Agmatine amidinohydrolase (EC 3.5.3.11), encoded by WP_062330621.1.
- 4-Aminobutanal + H2O + NADP -> GABA + NADPH + 2 H+ in the cytosol. 4-Aminobutyraldehyde:NAD+ oxidoreductase (EC 1.2.1.3), encoded by WP_062334575.1.
- H2O + NAD + 4-Aminobutanal -> NADH + 2 H+ + GABA in the cytosol. 4-aminobutanal:NAD+ 1-oxidoreductase (EC 1.2.1.-, 1.2.1.19, 1.2.1.3), encoded by WP_062334575.1.

Genes: WP_005436035.1, WP_062332304.1, WP_062331162.1, WP_005434786.1, WP_062332330.1, WP_062332298.1, WP_062332301.1, WP_005434475.1, WP_062330946.1, WP_062330621.1, WP_062334575.1, WP_005435732.1, WP_062332306.1, WP_005437237.1